Starch and sucrose metabolism - Marinobacter sp. Arc7-DN-1
KEGG pathway mara00500
Organism: Marinobacter sp. Arc7-DN-1 (Prokaryotes > Bacteria > other Gammaproteobacteria > Marinobacter)
Derived from the reference map by orthology, which does not show that the pathway is active here.
Class: Metabolism > Carbohydrate metabolism

Glycogen biosynthesis, glucose-1P => glycogen/starch (module M00854, complete in this genome):
(1) D-Glucose 1-phosphate => UDP-glucose. UTP + D-Glucose 1-phosphate <=> Diphosphate + UDP-glucose (R00289, EC 2.7.7.9). Catalysed by UTP--glucose-1-phosphate uridylyltransferase: galU (D0851_03300).
(2) UDP-glucose => Amylose. Reaction R00292. No gene is listed for this step.
(3) From the substrate of step 1: D-Glucose 1-phosphate => ADP-glucose. ATP + D-Glucose 1-phosphate <=> Diphosphate + ADP-glucose (R00948, EC 2.7.7.27). Catalysed by glucose-1-phosphate adenylyltransferase: glgC (D0851_02090).
(4) ADP-glucose => Amylose. ADP-glucose + Amylose <=> ADP + Amylose (R02421, EC 2.4.1.21). Catalysed by starch synthase: glgA (D0851_02100).
(5) Amylose <=> Starch (R02110, EC 2.4.1.18). Catalysed by 1,4-alpha-glucan branching enzyme: glgB (D0851_02095).

Glycogen degradation, glycogen => glucose-6P (module M00855, partly present):
(1) Starch => D-Glucose 1-phosphate. Starch + Orthophosphate <=> Amylose + D-Glucose 1-phosphate (R02111, EC 2.4.1.1). Catalysed by glycogen phosphorylase: D0851_02105, glgP (D0851_04990); 4-alpha-glucanotransferase: malQ (D0851_02080).
(2) D-Glucose 1-phosphate <=> D-Glucose 6-phosphate (R08639, EC 5.4.2.2). Catalysed by phosphoglucomutase: D0851_02210; phosphomannomutase / phosphoglucomutase: D0851_10595.

Further reactions:
* Starch => Maltodextrin. Starch + n H2O <=> (n+1) Maltodextrin (R11261, EC 3.2.1.68). Catalysed by isoamylase: D0851_02225.
* D-Glucose => D-Glucose 6-phosphate. ATP + D-Glucose <=> ADP + D-Glucose 6-phosphate (R00299, EC 2.7.1.2). Catalysed by glucokinase: D0851_04035.
* D-Glucose 6-phosphate <=> D-Fructose 6-phosphate (R00771, EC 5.3.1.9). Catalysed by glucose-6-phosphate isomerase: D0851_15345.
* Maltose => D-Glucose + Amylose. Amylose + n D-Glucose <=> n Maltose (R05196, EC 2.4.1.25). Catalysed by 4-alpha-glucanotransferase: malQ.
* D-Fructose => D-Fructose 6-phosphate. ATP + D-Fructose <=> ADP + D-Fructose 6-phosphate (R00760, EC 2.7.1.4). Catalysed by fructokinase: D0851_06975.
* Sucrose <=> D-Fructose + D-Glucose 1-phosphate. Sucrose + Orthophosphate <=> D-Fructose + D-Glucose 1-phosphate (R00803, EC 2.4.1.7). Catalysed by sucrose phosphorylase: D0851_19140.

Modules complete in this genome:
* Glycogen biosynthesis, glucose-1P => glycogen/starch (M00854)
